One subsystem of AGORA2 Providencia alcalifaciens PAL 1, a genome-scale metabolic model of Providencia alcalifaciens PAL 1, version 2.01: 15 reactions and 6 genes.
Reactions are grouped by the subsystem they have in other AGORA2 strains.

reaction | equation | compartment | EC | gene rule | PMID
Cobinamide adenyltransferase | ATP + Cobinamide + H+ <=> Adenosyl cobinamide + triphosphate(5-) | cytoplasm | 2.5.1.17 | HMPREF1566_RS03480 | -
Adenosyl cobinamide kinase | Adenosyl cobinamide + ATP => Adenosyl cobinamide phosphate + ADP + H+ | cytoplasm | 2.7.1.156 | HMPREF1566_RS02265 | -
Adenosyl cobinamide phosphate guanyltransferase | Adenosyl cobinamide phosphate + GTP + H+ => Adenosine-GDP-cobinamide + Diphosphate | cytoplasm | 2.7.1.156 | - | -
Adenosylcobalamin 5-phosphate synthase | Adenosine-GDP-cobinamide + N1-(alpha-D-ribosyl)-5,6-dimethylbenzimidazole => Adenosylcobalamin + GMP + H+ | cytoplasm | 3.1.3.73 | - | -
cob(I)alamin adenosyltransferase | ATP + Cob(I)alamin + H+ <=> Adenosylcobalamin + triphosphate(5-) | cytoplasm | 2.5.1.17 | HMPREF1566_RS03480 | -
Adenosyl cobinamide kinase (GTP) | Adenosyl cobinamide + GTP => Adenosyl cobinamide phosphate + GDP + H+ | cytoplasm | 2.7.1.156 | HMPREF1566_RS02265 | -
Oxygen Independent coproporphyrinogen-III oxidase | 2 S-Adenosyl-L-methionine + Coproporphyrinogen III => 2 CO2 + 2 5-Deoxyadenosine + 2 L-methionine + Protoporphyrinogen IX | cytoplasm | 1.3.99.22 | HMPREF1566_RS16340 | -
protoporphyrinogen oxidase (anaerobic) | 3 Fumarate + Protoporphyrinogen IX => Protoporphyrin + 3 Succinate | cytoplasm | 1.3.3.4 | HMPREF1566_RS11245 | -
cob(II)yrinic acid a,c-diamide reductase | 2 Cob(II)yrinate a,c diamide + NADH => 2 Cob(I)yrinate a,c diamide + H+ + NAD+ | cytoplasm | 1.16.8.1 | HMPREF1566_RS08605 | -
cob(I)yrinic acid a,c-diamide adenosyltransferase | ATP + Cob(I)yrinate a,c diamide + H+ => Adenosyl cobyrinate diamide + triphosphate(5-) | cytoplasm | 2.5.1.17 | HMPREF1566_RS03480 | -
alpha-ribazole 5-phosphate phosphatase | N1-(5-Phospho-alpha-D-ribosyl)-5,6-dimethylbenzimidazole + H2O => phosphate + N1-(alpha-D-ribosyl)-5,6-dimethylbenzimidazole | cytoplasm | 3.1.3.- | - | -
S adenosyl L methionine uroporphyrinogen III C methyltransferase | S-Adenosyl-L-methionine + Uroporphyrinogen III <=> S-Adenosyl-L-homocysteine + H+ + Precorrin 1 | cytoplasm | - | HMPREF1566_RS19155 | -
S adenosyl L methionine precorrin 1 C methyltransferase | S-Adenosyl-L-methionine + Precorrin 1 <=> S-Adenosyl-L-homocysteine + dihydrosirohydrochlorin | cytoplasm | - | HMPREF1566_RS19155 | -
sirohydrochlorin dehydrogenase (NAD) | dihydrosirohydrochlorin + NAD+ => H+ + NADH + sirohydrochlorin | cytoplasm | 1.3.1.76, 2.1.1.107 | HMPREF1566_RS19155 | -
sirohydrochlorin ferrochelatase | Fe2+ + sirohydrochlorin => 3 H+ + Siroheme | cytoplasm | 2.1.1.107, 1.3.1.76, 4.99.1.4 | HMPREF1566_RS19155 | -

Subsystem: Vitamin B12 metabolism